Nitrogen metabolism in Saccharomyces cerevisiae S288C
Subsystem of The Consensus Genome-Scale Metabolic Model of Yeast (hongzhonglu/digital_cell_course), a genome-scale metabolic model of Saccharomyces cerevisiae S288C. It holds 7 reactions and 3 genes.

- CO2 + H2O ⇌ bicarbonate + H+ in the mitochondrion. bicarbonate formation, no gene assigned.
- CO2 + H2O ⇌ bicarbonate + H+ in the nucleus. bicarbonate formation, no gene assigned.
- CO2 + H2O ⇌ bicarbonate + H+ in the cytoplasm. bicarbonate formation, encoded by NCE103.
- CO2 + H2O ⇌ bicarbonate + H+ in the extracellular. bicarbonate formation, no gene assigned.
- NADH + 2 oxygen + 2 nitric oxide → H+ + NAD + 2 nitrate in the cytoplasm. nitric oxide, NADH2:oxygen oxidoreductase (EC 1.14.12.17), encoded by YHB1. added after new annotation (PR #142) | MetaNetX ID curated (PR #220) | KEGG ID curated (PR #220)
- NADPH + 2 oxygen + 2 nitric oxide → H+ + NADP(+) + 2 nitrate in the cytoplasm. nitric oxide, NADPH2:oxygen oxidoreductase (EC 1.14.12.17), encoded by YHB1. added after new annotation (PR #142)
- FMNH2 + oxygen + Ethylnitronate ⇌ acetaldehyde + FMN + 2 H+ + H2O + Nitrite in the cytoplasm. ethylnitronate:oxygen 2-oxidoreductase (nitrite-forming) (EC 1.13.12.16), encoded by YJR149W. added after new annotation (PR #142)